Organism: Homo sapiens
Category: Metabolic

Summary
A triglyceride (TG, triacylglycerol, TAG, or triacylglyceride) is an ester derived from glycerol and three fatty acids. Triglycerides are the main constituents of body fat in humans and other animals, as well as vegetable fat. They are also present in the blood to enable the bidirectional transference of adipose fat and blood glucose from the liver, and are a major component of human skin oils. (Wikipedia) De novo biosynthesis of triglycerides is also known as the phosphatidic acid pathway, and it is mainly associated with the liver and adipose tissue. All membrane-localized enzymes are coloured dark green in the image. First, dihydroxyacetone phosphate (or glycerone phosphate) from glycolysis is used by the cytosolic enzyme glycerol-3-phosphate dehydrogenase [NAD(+)] to synthesize sn-glycerol 3-phosphate. Second, the mitochondrial outer membrane enzyme glycerol-3-phosphate acyltransferase esterifies an acyl-group to the sn-1 position of sn-glycerol 3-phosphate to form 1-acyl-sn-glycerol 3-phosphate (lysophosphatidic acid or LPA). The next three steps are localized to the endoplasmic reticulum membrane. The enzyme 1-acyl-sn-glycerol-3-phosphate acyltransferase converts LPA into phosphatidic acid (1,2-diacyl-sn-glycerol 3-phosphate) by esterifying an acyl-group to the sn-2 position of the glycerol backbone. Next, magnesium-dependent phosphatidate phosphatase catalyzes the conversion of phosphatidic acid into diacylglycerol. Last, the enzyme diacylglycerol O-acyltransferase synthesizes triacylglycerol from diacylglycerol and a fatty acyl-CoA.

Steps
1. NADH + Dihydroxyacetone phosphate + Hydrogen Ion => NAD + Glycerol 3-phosphate; enzyme: Glycerol-3-phosphate dehydrogenase [NAD(+)], cytoplasmic (GPD1)
2. Isoheneicosanoyl-CoA + Glycerol 3-phosphate => Coenzyme A + LPA(i-21:0/0:0); enzyme: Glycerol-3-phosphate acyltransferase 1, mitochondrial (GPAM)
3. Isopentadecanoyl-CoA + LPA(i-21:0/0:0) => Coenzyme A + PA(i-21:0/i-15:0); enzyme: 1-acyl-sn-glycerol-3-phosphate acyltransferase alpha (AGPAT1)
4. PA(i-21:0/i-15:0) + Water => DG(i-21:0/i-15:0/0:0) + Phosphate; enzyme: Phosphatidate phosphatase LPIN1 (LPIN1)
5. Isooctadecanoyl-CoA + DG(i-21:0/i-15:0/0:0) => Coenzyme A + TG(i-21:0/i-15:0/i-18:0); enzyme: Diacylglycerol O-acyltransferase 1 (DGAT1)

Linked pathways
Glycolysis via Dihydroxyacetone phosphate

Proteins
Glycerol-3-phosphate acyltransferase 1, mitochondrial (GPAM, Q9HCL2); Glycerol-3-phosphate dehydrogenase [NAD(+)], cytoplasmic (GPD1, P21695); 1-acyl-sn-glycerol-3-phosphate acyltransferase alpha (AGPAT1, Q99943); Diacylglycerol O-acyltransferase 1 (DGAT1, O75907); Phosphatidate phosphatase LPIN1 (LPIN1, Q14693)

Metabolites
Coenzyme A; DG(i-21:0/i-15:0/0:0); Dihydroxyacetone phosphate; Glycerol 3-phosphate; Hydrogen Ion; Isoheneicosanoyl-CoA; Isooctadecanoyl-CoA; Isopentadecanoyl-CoA; LPA(i-21:0/0:0); NAD; NADH; PA(i-21:0/i-15:0); Phosphate; TG(i-21:0/i-15:0/i-18:0); Water

References
PMID 18238778, PMID 21873652, PMID 16214399, PMID 8944226, PMID 24549054, PMID 7772607, PMID 14702039, PMID 17974005

Pathway: De Novo Triacylglycerol Biosynthesis TG(i-21:0/i-15:0/i-18:0) (SMP0041341, PW042245)